Nucleotide Salvage Pathway in Escherichia coli str. K-12 substr. MG1655
Subsystem of model_PKT (anicetdji/metabolic-modelling), a genome-scale metabolic model of Escherichia coli str. K-12 substr. MG1655. It holds 139 reactions and 77 genes.
The model file names no subsystems; reactions are grouped by the subsystem or pathway that their identifiers have in BiGG, VMH, KEGG or MetaCyc, so a group may be only a fragment of its pathway.

- 2',3'-Cyclic UMP + H2O => 3'-UMP + H+ in the periplasm. 2',3'-cyclic-nucleotide phosphodiesterase (UMP) (periplasm) (EC 3.1.4.16), encoded by cpdB.
- 3'-UMP + H2O => Phosphate + Uridine in the periplasm. 3'-nucleotidase (UMP) (periplasm) (EC 3.1.3.6), encoded by cpdB.
- 2',3'-Cyclic CMP + H2O => 3'-cmp + H+ in the periplasm. 2',3'-cyclic-nucleotide phosphodiesterase (CMP) (periplasm) (EC 3.1.4.16), encoded by cpdB.
- 3'-cmp + H2O => Cytidine + Phosphate in the periplasm. 3'-nucleotidase (CMP) (periplasm) (EC 3.1.3.6), encoded by cpdB.
- 2',3'-Cyclic AMP + H2O => 3'-AMP + H+ in the periplasm. 2',3'-cyclic-nucleotide phosphodiesterase (AMP) (periplasm) (EC 3.1.4.16), encoded by cpdB.
- 3'-AMP + H2O => Adenosine + Phosphate in the periplasm. 3'-nucleotidase (AMP) (periplasm) (EC 3.1.3.6), encoded by cpdB.
- 2',3'-Cyclic GMP + H2O => 3'-GMP + H+ in the periplasm. 2',3'-cyclic-nucleotide phosphodiesterase (GMP) (periplasm) (EC 3.1.4.16), encoded by cpdB.
- 3'-GMP + H2O => Guanosine + Phosphate in the periplasm. 3'-nucleotidase (GMP) (periplasm) (EC 3.1.3.6), encoded by cpdB.
- AMP + ATP <=> 2 ADP in the cytoplasm. adenylate kinase (EC 2.7.4.3), encoded by adk.
- AMP + GTP <=> ADP + GDP in the cytoplasm. adentylate kinase (GTP) (EC 2.7.4.10, 2.7.4.4), encoded by adk.
- ATP => cAMP + Diphosphate in the cytoplasm. adenylate cyclase (EC 4.6.1.1), encoded by cyaA.
- cAMP + H2O => AMP + H+ in the cytoplasm. 3',5'-cyclic-nucleotide phosphodiesterase (EC 3.1.4.17, 3.1.4.53), encoded by dosP.
- ADPribose + H2O => AMP + 2 H+ + alpha-D-Ribose 5-phosphate in the cytoplasm. ADPribose diphosphatase (EC 3.6.1.13), encoded by nudE or nudF.
- AMP + H2O => Adenine + alpha-D-Ribose 5-phosphate in the cytoplasm. AMP nucleosidase (EC 3.2.2.4), encoded by amn.
- Adenine + H2O + H+ => Hypoxanthine + Ammonium in the cytoplasm. adenine deaminase (EC 3.5.4.2), encoded by adeD.
- H2O + Hypoxanthine + NAD+ => H+ + NADH + Xanthine in the cytoplasm. hypoxanthine dehydrogenase (EC 1.17.1.4), encoded by xdhA and xdhB and xdhC.
- Phosphate + Xanthosine <=> alpha-D-Ribose 1-phosphate + Xanthine in the cytoplasm. purine-nucleoside phosphorylase (Xanthosine) (EC 2.4.2.-, 2.4.2.1), encoded by xapA.
- Adenosine + Phosphate <=> Adenine + alpha-D-Ribose 1-phosphate in the cytoplasm. purine-nucleoside phosphorylase (Adenosine) (EC 2.4.2.1), encoded by deoD.
- Adenine + 5-Phospho-alpha-D-ribose 1-diphosphate => AMP + Diphosphate in the cytoplasm. adenine phosphoribosyltransferase (EC 2.4.2.7, 2.4.2.8), encoded by apt.
- Deoxyadenosine + Phosphate <=> 2-Deoxy-D-ribose 1-phosphate + Adenine in the cytoplasm. purine-nucleoside phosphorylase (Deoxyadenosine) (EC 2.4.2.1), encoded by deoD.
- Deoxyuridine + Phosphate <=> 2-Deoxy-D-ribose 1-phosphate + Uracil in the cytoplasm. deoxyuridine phosphorylase (EC 2.4.2.1, 2.4.2.2, 2.4.2.3), encoded by deoA or deoD.
- Deoxyguanosine + Phosphate <=> 2-Deoxy-D-ribose 1-phosphate + Guanine in the cytoplasm. purine-nucleoside phosphorylase (Deoxyguanosine) (EC 2.4.2.1, 2.4.2.4), encoded by xapA or deoD.
- Deoxyinosine + Phosphate <=> 2-Deoxy-D-ribose 1-phosphate + Hypoxanthine in the cytoplasm. purine-nucleoside phosphorylase (Deoxyinosine) (EC 2.4.2.1, 2.4.2.4), encoded by xapA or deoD.
- Phosphate + Thymidine <=> 2-Deoxy-D-ribose 1-phosphate + Thymine in the cytoplasm. thymidine phosphorylase (EC 2.4.2.2, 2.4.2.4), encoded by deoA.
- Hypoxanthine + 5-Phospho-alpha-D-ribose 1-diphosphate => IMP + Diphosphate in the cytoplasm. hypoxanthine phosphoribosyltransferase (Hypoxanthine) (EC 2.4.2.8), encoded by gpt or hpt.
- H2O + IMP => Inosine + Phosphate in the cytoplasm. 5'-nucleotidase (IMP) (EC 3.1.3.5, 3.1.3.99), encoded by umpG.
- H2O + Inosine => Hypoxanthine + D-Ribose in the cytoplasm. Inosine hydrolase (EC 3.2.2.1, 3.2.2.2, 3.2.2.8), encoded by rihC.
- Inosine + Phosphate <=> Hypoxanthine + alpha-D-Ribose 1-phosphate in the cytoplasm. purine-nucleoside phosphorylase (Inosine) (EC 2.4.2.1, 2.4.2.15), encoded by xapA or deoD.
- Guanosine + Phosphate <=> Guanine + alpha-D-Ribose 1-phosphate in the cytoplasm. purine-nucleoside phosphorylase (Guanosine) (EC 2.4.2.1, 2.4.2.15), encoded by xapA or deoD.
- Guanine + H2O + H+ => Ammonium + Xanthine in the cytoplasm. guanine deaminase (EC 3.5.4.3), encoded by guaD.
- H2O + NAD+ + Xanthine => H+ + NADH + Urate in the cytoplasm. xanthine dehydrogenase (EC 1.17.1.4), encoded by xdhA and xdhB and xdhC.
- 5-Phospho-alpha-D-ribose 1-diphosphate + Xanthine => Diphosphate + Xanthosine 5'-phosphate in the cytoplasm. xanthine phosphoribosyltransferase (EC 2.4.2.22, 2.4.2.8), encoded by gpt.
- H2O + Xanthosine 5'-phosphate => Phosphate + Xanthosine in the cytoplasm. 5'-nucleotidase (XMP) (EC 3.1.3.5), encoded by umpG.
- H2O + Xanthosine => D-Ribose + Xanthine in the cytoplasm. Xanthosine hydrolase (EC 3.2.2.1), encoded by rihC.
- Guanine + 5-Phospho-alpha-D-ribose 1-diphosphate => GMP + Diphosphate in the cytoplasm. guanine phosphoribosyltransferase (EC 2.4.2.22, 2.4.2.7, 2.4.2.8), encoded by gpt or hpt.
- ATP + GMP <=> ADP + GDP in the cytoplasm. guanylate kinase (GMP:ATP) (EC 2.7.4.8), encoded by gmk.
- GMP + H2O => Guanosine + Phosphate in the cytoplasm. 5'-nucleotidase (GMP) (EC 3.1.3.5), encoded by umpG.
- ATP + Guanosine => ADP + GMP + H+ in the cytoplasm. guanosine kinase (EC 2.7.1.73), encoded by gsk.
- Phosphate + Uridine <=> alpha-D-Ribose 1-phosphate + Uracil in the cytoplasm. pyrimidine-nucleoside phosphorylase (uracil) (EC 2.4.2.2, 2.4.2.3), encoded by udp.
- 5,6-dihydrouracil + NAD+ <=> H+ + NADH + Uracil in the cytoplasm. dihydrouracil dehydrogenase (NAD) (EC 1.3.1.1), encoded by preA and preT.
- H+ + NADH + O2 + Uracil => NAD+ + Ureidoacrylate peracid in the cytoplasm. pyrimidine oxygenase, encoded by rutA and rutF.
- H2O + Ureidoacrylate peracid => Carbamate + H+ + Peroxyaminoacrylate in the cytoplasm. peroxyureidoacrylate hydrolase (EC 3.5.1.110), encoded by rutB.
- Carbamate + 2 H+ => CO2 + Ammonium in the cytoplasm. carbamate deaminase (EC 3.5.1.110, 4.2.1.104), spontaneous (no gene).
- NADH + Peroxyaminoacrylate => 3-Aminoacrylate + H2O + NAD+ in the cytoplasm. peroxyaminoacrylate reductase, encoded by rutC.
- 3-Aminoacrylate + H2O + H+ => Malonate semialdehyde + Ammonium in the cytoplasm. 3-aminoacrylate hydrolase (EC 3.5.1.-), encoded by rutD.
- H+ + Malonate semialdehyde + NADPH => 3-Hydroxypropanoate + NADP+ in the cytoplasm. malonic semialdehyde reductase (EC 1.1.1.-, 1.1.1.298), encoded by rutE or ydfG.
- 5-Phospho-alpha-D-ribose 1-diphosphate + Uracil => Diphosphate + UMP in the cytoplasm. uracil phosphoribosyltransferase (EC 2.4.2.9), encoded by upp.
- H2O + UMP => Phosphate + Uridine in the cytoplasm. 5'-nucleotidase (UMP) (EC 3.1.3.5), encoded by umpG or yjjG.
- GTP + Uridine => GDP + H+ + UMP in the cytoplasm. uridine kinase (GTP:Uridine) (EC 2.7.1.48), encoded by udk.
- ATP + UMP <=> ADP + UDP in the cytoplasm. UMP kinase (EC 2.7.4.14, 2.7.4.22, 2.7.4.4), encoded by cmk or pyrH.
- ATP + Inosine => ADP + H+ + IMP in the cytoplasm. insosine kinase (EC 2.7.1.73), encoded by gsk.
- 2 ATP + H+ => P1,P4-Bis(5'-adenosyl) tetraphosphate + Diphosphate in the cytoplasm. Ap4A synthetase (EC 2.7.7), encoded by lysU.
- P1,P4-Bis(5'-adenosyl) tetraphosphate + H2O => 2 ADP + 2 H+ in the cytoplasm. Ap4A hydrolase (EC 3.6.1.41), encoded by apaH.
- P1,P5-Bis(5'-adenosyl) pentaphosphate + H2O => ADP + ATP + 2 H+ in the cytoplasm. Ap5A hydrolase (EC 3.6.1.61), encoded by apaH.
- ATP + H2O + H+ => ITP + Ammonium in the cytoplasm. ATP amine hydrolysis (spontaneous) (EC 3.5.4.17, 3.5.4.18), spontaneous (no gene).
- AMP + ITP <=> ADP + IDP in the cytoplasm. adentylate kinase (ITP), encoded by adk.
- H2O + ITP => H+ + IDP + Phosphate in the cytoplasm. nucleoside-triphosphatase (ITP) (EC 3.6.1, 3.6.1.5), encoded by rsgA or yjjX.
- H2O + ITP => H+ + IMP + Diphosphate in the cytoplasm. Nucleoside triphosphate pyrophosphorylase (itp) (EC 3.6.1.-, 3.6.1.8, 3.6.1.9), encoded by rdgB.
- CMP + H2O => Cytosine + alpha-D-Ribose 5-phosphate in the cytoplasm. CMP nucleosidase (EC 3.2.2.10), no gene assigned.
- Cytosine + H2O + H+ => Ammonium + Uracil in the cytoplasm. Cytosine deaminase (EC 3.5.4.1), encoded by codA.
- ATP + CMP <=> ADP + CDP in the cytoplasm. cytidylate kinase (CMP) (EC 2.7.4.14, 2.7.4.25), encoded by cmk.
- ATP + CDP <=> ADP + CTP in the cytoplasm. nucleoside-diphosphate kinase (ATP:CDP) (EC 2.7.4.6), encoded by ndk or adk.
- CTP + H2O => CDP + H+ + Phosphate in the cytoplasm. nucleoside-triphosphatase (CTP) (EC 3.6.1.15, 3.6.1.5), encoded by rsgA.
- CDP + Reduced thioredoxin => dCDP + H2O + Oxidized thioredoxin in the cytoplasm. ribonucleoside-diphosphate reductase (CDP) (EC 1.17.4.1), encoded by ((nrdA and nrdB) and trxA) or ((nrdA and nrdB) and trxC).
- ATP + dCMP <=> ADP + dCDP in the cytoplasm. cytidylate kinase (dCMP) (EC 2.7.4.13, 2.7.4.14, 2.7.4.25), encoded by cmk.
- ATP + dCDP <=> ADP + dCTP in the cytoplasm. nucleoside-diphosphate kinase (ATP:dCDP) (EC 2.7.4.6), encoded by adk or ndk.
- dCTP + H2O + H+ => dUTP + Ammonium in the cytoplasm. dCTP deaminase (EC 3.5.4.13), encoded by dcd.
- dUTP + H2O => dUMP + H+ + Diphosphate in the cytoplasm. dUTP diphosphatase (EC 3.6.1.-, 3.6.1.23, 3.6.1.9), encoded by dut or nudI.
- dUMP + H2O => Deoxyuridine + Phosphate in the cytoplasm. 5'-nucleotidase (dUMP) (EC 3.1.3.5, 3.1.3.89), encoded by yfbR or umpG or yjjG.
- ATP + Deoxyuridine => ADP + dUMP + H+ in the cytoplasm. deoxyuridine kinase (ATP:Deoxyuridine) (EC 2.7.1.145, 2.7.1.21), encoded by tdk.
- dUMP + 5,10-Methylenetetrahydrofolate => 7,8-Dihydrofolate + dTMP in the cytoplasm. thymidylate synthase (EC 2.1.1.45), encoded by thyA.
- ATP + dTMP <=> ADP + dTDP in the cytoplasm. dTMP kinase (EC 2.7.4.12, 2.7.4.13, 2.7.4.9), encoded by tmk.
- ATP + dTDP <=> ADP + dTTP in the cytoplasm. nucleoside-diphosphate kinase (ATP:dTDP) (EC 2.7.4.6), encoded by adk or ndk.
- dTTP + H2O => dTMP + H+ + Diphosphate in the cytoplasm. Nucleoside triphosphate pyrophosphorylase (dttp) (EC 3.6.1.19, 3.6.1.9), encoded by mazG or nudI.
- dTMP + H2O => Phosphate + Thymidine in the cytoplasm. 5'-nucleotidase (dTMP) (EC 3.1.3.35, 3.1.3.5, 3.1.3.89), encoded by yfbR or umpG or yjjG.
- ATP + Thymidine => ADP + dTMP + H+ in the cytoplasm. thymidine kinase (ATP:thymidine) (EC 2.7.1.145, 2.7.1.21), encoded by tdk.
- ATP + dUDP <=> ADP + dUTP in the cytoplasm. nucleoside-diphosphate kinase (ATP:dUDP) (EC 2.7.4.6), encoded by ndk or adk.
- dCTP + H2O => dCMP + H+ + Diphosphate in the cytoplasm. Nucleoside triphosphate pyrophosphorylase (dctp) (EC 3.6.1.12, 3.6.1.65, 3.6.1.9), encoded by mazG or nudI or nudG.
- dCMP + H2O => Deoxycytidine + Phosphate in the cytoplasm. 5'-nucleotidase (dCMP) (EC 3.1.3.5, 3.1.3.89), encoded by umpG or yfbR.
- Deoxycytidine + H2O + H+ => Deoxyuridine + Ammonium in the cytoplasm. deoxycytidine deaminase (EC 3.5.4.5), encoded by cdd.
- CDP + glutaredoxin (reduced) => dCDP + glutaredoxin (oxidized) + H2O in the cytoplasm. ribonucleoside-diphosphate reductase (CDP) (glutaredoxin), encoded by (grxA and (nrdE and nrdF)) or (grxC and (nrdE and nrdF)) or (grxD and (nrdE and nrdF)) or (grxB and (nrdE and nrdF)).
- CTP + H2O => CMP + H+ + Diphosphate in the cytoplasm. Nucleoside triphosphate pyrophosphorylase (ctp) (EC 3.6.1.65, 3.6.1.8, 3.6.1.9), encoded by nudG or mazG.
- CTP + 2 Flavodoxin reduced + 2 H+ => dCTP + 2 flavodoxin semi oxidized + H2O in the cytoplasm. ribonucleoside-triphosphate reductase (CTP) (flavodoxin), encoded by (fldA and fpr and nrdD and nrdG) or (fldB and fpr and nrdD and nrdG) or (fldA and nrdD) or (fldB and nrdD).
- P1,P4-Bis(5'-guanosyl) tetraphosphate + H2O => 2 GDP + 2 H+ in the cytoplasm. Gp4G hydrolase, encoded by apaH.
- GTP + H2O + H+ => Ammonium + XTP in the cytoplasm. GTP amine hydrolysis (spontaneous), spontaneous (no gene).
- H2O + XTP => H+ + Phosphate + XDP in the cytoplasm. nucleoside-triphosphatase (XTP) (EC 3.6.1), encoded by yjjX.
- H2O + XTP => H+ + Diphosphate + Xanthosine 5'-phosphate in the cytoplasm. Nucleoside triphosphate pyrophosphorylase (xtp) (EC 3.6.1.-, 3.6.1.66), encoded by rdgB.
- GTP => 3',5'-Cyclic GMP + Diphosphate in the cytoplasm. guanylate cyclase (EC 4.6.1.1, 4.6.1.2), no gene assigned.
- 3',5'-Cyclic GMP + H2O => GMP + H+ in the cytoplasm. 3',5'-cyclic-nucleotide phosphodiesterase (EC 3.1.4.17, 3.1.4.35), encoded by dosP.
- ATP + GDP <=> ADP + GTP in the cytoplasm. nucleoside-diphosphate kinase (ATP:GDP) (EC 2.7.4.6), encoded by adk or ndk.
- ATP + UDP <=> ADP + UTP in the cytoplasm. nucleoside-diphosphate kinase (ATP:UDP) (EC 2.7.4.6), encoded by adk or ndk.
- H2O + UTP => H+ + Diphosphate + UMP in the cytoplasm. Nucleoside triphosphate pyrophosphorylase (utp) (EC 3.6.1.8, 3.6.1.9), encoded by mazG.
- 2 Flavodoxin reduced + 2 H+ + UTP => dUTP + 2 flavodoxin semi oxidized + H2O in the cytoplasm. ribonucleoside-triphosphate reductase (UTP) (flavodoxin), encoded by (fldA and fpr and nrdD and nrdG) or (fldB and fpr and nrdD and nrdG) or (fldA and nrdD) or (fldB and nrdD).
- ATP + H+ + Nicotinate D-ribonucleotide <=> Deamino-NAD+ + Diphosphate in the cytoplasm. nicotinate-nucleotide adenylyltransferase (EC 2.7.7.1, 2.7.7.18), encoded by nadD.
- H2O + Xanthosine 5'-phosphate => Phosphate + Xanthosine in the periplasm. 5'-nucleotidase (XMP) (EC 3.1.3.5), encoded by ushA or aphA.
- H2O + IMP => Inosine + Phosphate in the periplasm. 5'-nucleotidase (IMP) (EC 3.1.3.5, 3.1.3.99), encoded by ushA or aphA.
- dIMP + H2O => Deoxyinosine + Phosphate in the periplasm. 5'-nucleotidase (dIMP) (periplasm), encoded by ushA or aphA.
- dUMP + H2O => Deoxyuridine + Phosphate in the periplasm. 5'-nucleotidase (dUMP) (EC 3.1.3.5, 3.1.3.89), encoded by ushA or aphA.
- H2O + UMP => Phosphate + Uridine in the periplasm. 5'-nucleotidase (UMP) (EC 3.1.3.5), encoded by ushA or aphA.
- dCMP + H2O => Deoxycytidine + Phosphate in the periplasm. 5'-nucleotidase (dCMP) (EC 3.1.3.5, 3.1.3.89), encoded by ushA or aphA.
- CMP + H2O => Cytidine + Phosphate in the cytoplasm. 5'-nucleotidase (CMP) (EC 3.1.3.5, 3.1.3.91), encoded by umpG.
- Cytidine + H2O + H+ => Ammonium + Uridine in the cytoplasm. cytidine deaminase (EC 3.5.4.5), encoded by cdd.
- Cytidine + GTP => CMP + GDP + H+ in the cytoplasm. cytidine kinase (GTP) (EC 2.7.1.213, 2.7.1.48), encoded by udk.
- CMP + H2O => Cytidine + Phosphate in the periplasm. 5'-nucleotidase (CMP) (EC 3.1.3.5, 3.1.3.91), encoded by ushA or aphA.
- dTMP + H2O => Phosphate + Thymidine in the periplasm. 5'-nucleotidase (dTMP) (EC 3.1.3.35, 3.1.3.5, 3.1.3.89), encoded by ushA or aphA.
- dAMP + H2O => Deoxyadenosine + Phosphate in the periplasm. 5'-nucleotidase (dAMP) (EC 3.1.3.5, 3.1.3.89), encoded by ushA or aphA.
- AMP + H2O => Adenosine + Phosphate in the cytoplasm. 5'-nucleotidase (AMP) (EC 3.1.3.5), encoded by umpG.
- Adenosine + H2O + H+ => Inosine + Ammonium in the cytoplasm. Adenosine deaminase (EC 3.5.4.4), encoded by add.
- Adenosine + ATP => ADP + AMP + H+ in the cytoplasm. adenosine kinase (EC 2.7.1.20, 2.7.1.74), encoded by adk.
- AMP + H2O => Adenosine + Phosphate in the periplasm. 5'-nucleotidase (AMP) (EC 3.1.3.5), encoded by ushA or aphA.
- dGMP + H2O => Deoxyguanosine + Phosphate in the periplasm. 5'-nucleotidase (dGMP) (EC 3.1.3.5, 3.1.3.89), encoded by ushA or aphA.
- GMP + H2O => Guanosine + Phosphate in the periplasm. 5'-nucleotidase (GMP) (EC 3.1.3.5), encoded by ushA or aphA.
- GTP + H2O => GDP + H+ + Phosphate in the cytoplasm. nucleoside-triphosphatase (GTP) (EC 3.6.1.15, 3.6.1.5, 3.6.5.1), encoded by rsgA.
- GTP + H2O => GDP + H+ + Phosphate in the periplasm. nucleoside-triphosphatase (GTP) (periplasm) (EC 3.6.1.15, 3.6.1.5, 3.6.5.1), encoded by appA.
- GTP + H2O => GMP + H+ + Diphosphate in the cytoplasm. Nucleoside triphosphate pyrophosphorylase (gtp) (EC 3.6.1.-, 3.6.1.8, 3.6.1.9), encoded by mutT or mazG.
- ATP + H2O => AMP + H+ + Diphosphate in the cytoplasm. Nucleoside triphosphate pyrophosphorylase (atp) (EC 3.6.1.8, 3.6.1.9), encoded by mazG.
- GTP + H2O => Guanosine + Inorganic triphosphate in the cytoplasm. Nucleoside triphosphate tripolyhydrolase, encoded by dgt.
- ADP + Reduced thioredoxin => dADP + H2O + Oxidized thioredoxin in the cytoplasm. ribonucleoside-diphosphate reductase (ADP) (EC 1.17.4.1), encoded by ((nrdA and nrdB) and trxC) or ((nrdA and nrdB) and trxA).
- ATP + dAMP <=> ADP + dADP in the cytoplasm. deoxyadenylate kinase (EC 2.7.4.11, 2.7.4.13, 2.7.4.3), encoded by adk.
- ATP + dADP <=> ADP + dATP in the cytoplasm. nucleoside-diphosphate kinase (ATP:dADP) (EC 2.7.4.6), encoded by adk or ndk.
- dATP + H2O + H+ => dITP + Ammonium in the cytoplasm. dATP amine hydrolysis (spontaneous), spontaneous (no gene).
- dITP + H2O => dIDP + H+ + Phosphate in the cytoplasm. nucleoside-triphosphatase (dITP), encoded by yjjX.
- dITP + H2O => dIMP + H+ + Diphosphate in the cytoplasm. Nucleoside triphosphate pyrophosphorylase (ditp) (EC 3.6.1.-, 3.6.1.66), encoded by rdgB.
- dIMP + H2O => Deoxyinosine + Phosphate in the cytoplasm. 5'-nucleotidase (dIMP), encoded by yfbR or umpG.
- dATP + H2O => dAMP + H+ + Diphosphate in the cytoplasm. Nucleoside triphosphate pyrophosphorylase (datp) (EC 3.6.1.19, 3.6.1.9), encoded by mazG or nudB.
- dAMP + H2O => Deoxyadenosine + Phosphate in the cytoplasm. 5'-nucleotidase (dAMP) (EC 3.1.3.5, 3.1.3.89), encoded by yfbR or umpG.
- Deoxyadenosine + H2O + H+ => Deoxyinosine + Ammonium in the cytoplasm. Deoxyadenosine deaminase (EC 3.5.4.4), encoded by add.
- ADP + glutaredoxin (reduced) => dADP + glutaredoxin (oxidized) + H2O in the cytoplasm. ribonucleoside-diphosphate reductase (ADP) (glutaredoxin), encoded by (grxB and (nrdE and nrdF)) or (grxC and (nrdE and nrdF)) or (grxD and (nrdE and nrdF)) or (grxA and (nrdE and nrdF)).
- GDP + Reduced thioredoxin => dGDP + H2O + Oxidized thioredoxin in the cytoplasm. ribonucleoside-diphosphate reductase (GDP) (EC 1.17.4.1), encoded by ((nrdA and nrdB) and trxA) or ((nrdA and nrdB) and trxC).
- ATP + dGMP <=> ADP + dGDP in the cytoplasm. deoxyguanylate kinase (dGMP:ATP) (EC 2.7.4.12, 2.7.4.13, 2.7.4.8), encoded by gmk.
- ATP + dGDP <=> ADP + dGTP in the cytoplasm. nucleoside-diphosphate kinase (ATP:dGDP) (EC 2.7.4.6), encoded by adk or ndk.
- dGTP + H2O => dGMP + H+ + Diphosphate in the cytoplasm. Nucleoside triphosphate pyrophosphorylase (dgtp) (EC 3.6.1.-, 3.6.1.19, 3.6.1.9), encoded by mutT or mazG.
- dGMP + H2O => Deoxyguanosine + Phosphate in the cytoplasm. 5'-nucleotidase (dGMP) (EC 3.1.3.5, 3.1.3.89), encoded by yfbR or umpG.
- dGTP + H2O => Deoxyguanosine + Inorganic triphosphate in the cytoplasm. Nucleoside triphosphate tripolyhydrolase (EC 3.1.5.1), encoded by dgt.
- GDP + glutaredoxin (reduced) => dGDP + glutaredoxin (oxidized) + H2O in the cytoplasm. ribonucleoside-diphosphate reductase (GDP) (glutaredoxin), encoded by (grxA and (nrdE and nrdF)) or (grxC and (nrdE and nrdF)) or (grxB and (nrdE and nrdF)) or (grxD and (nrdE and nrdF)).
- Reduced thioredoxin + UDP => dUDP + H2O + Oxidized thioredoxin in the cytoplasm. ribonucleoside-diphosphate reductase (UDP) (EC 1.17.4.1), encoded by ((nrdA and nrdB) and trxA) or ((nrdA and nrdB) and trxC).
- glutaredoxin (reduced) + UDP => dUDP + glutaredoxin (oxidized) + H2O in the cytoplasm. ribonucleoside-diphosphate reductase (UDP) (glutaredoxin), encoded by (grxA and (nrdE and nrdF)) or (grxB and (nrdE and nrdF)) or (grxC and (nrdE and nrdF)) or (grxD and (nrdE and nrdF)).
- ATP + 2 Flavodoxin reduced + 2 H+ => dATP + 2 flavodoxin semi oxidized + H2O in the cytoplasm. ribonucleoside-triphosphate reductase (ATP) (flavodoxin), encoded by (fldA and fpr and nrdD and nrdG) or (fldB and fpr and nrdD and nrdG) or (fldA and nrdD) or (fldB and nrdD).
- 2 Flavodoxin reduced + GTP + 2 H+ => dGTP + 2 flavodoxin semi oxidized + H2O in the cytoplasm. ribonucleoside-triphosphate reductase (GTP) (flavodoxin), encoded by (fldA and fpr and nrdD and nrdG) or (fldB and fpr and nrdD and nrdG) or (fldA and nrdD) or (fldB and nrdD).

Genes: cpdB, rutD, add, adeD, adk, cyaA, nudE, nudF, apt, amn, apaH, lysU, codA, cdd, udk, cmk, dcd, gmk, tmk, preA, preT, tdk, deoA, deoD, dut, nudI, gsk, guaD, gpt, hpt, xdhA, xdhB, xdhC, rihC, rutE, ydfG, ndk, nadD, yfbR, umpG, yjjG, ushA, aphA, rsgA, yjjX, appA, mutT, mazG, rdgB, nudG, nudB, dgt, dosP, rutC, xapA, udp, rutA, rutF, nrdA, nrdB, trxC, trxA, grxB, nrdE, nrdF, grxC, grxD, grxA, fldA, fpr, nrdD, nrdG, fldB, thyA, pyrH, upp, rutB